One subsystem of Arnold2014_fum2_Cold_Loopless_Rmax (HAHerrmann/FluxSamplingCol0Fum2), a genome-scale metabolic model of Arabidopsis thaliana: 20 reactions and 21 genes.

reaction | equation | compartment | EC | gene rule | PMID
adenylate kinase | Adenosine 5-phosphate + ATP → 2 ADP | cytosol | 2.7.4.3 | ADK [AT2G37250] or AT5G50370 or ADK1 [AT5G63400] | - Closed in the default model.
adenylate kinase | ATP + Adenosine 5-phosphate → 2 ADP | chloroplast | 2.7.4.3 | AT5G35170 or ADK [AT2G37250] or AMK2 [AT5G47840] | -
Nucleoside-diphosphate kinase | ATP + Guanosine diphosphate → ADP + H+, proton + Guanosine triphosphate | chloroplast | 2.7.4.6 | 6*(NDPK1 [AT4G09320] or NDPK2 [AT5G63310]) | 18823588
guanylate kinase | H+, proton + Guanosine 5-phosphate + ATP → ADP + Guanosine diphosphate | cytosol | 2.7.4.8 | GK-1 [AT2G41880] or AGK2 [AT3G57550] | -
Ribonucleoside-diphosphate reductase | Reduced thioredoxin + Guanosine diphosphate → H2O, water + Oxidized thioredoxin + 2-Deoxyguanosine 5-diphosphate | cytosol | 1.17.4.1 | 2*(RNR1 [AT2G21790]) and 2*(RNR2A [AT3G23580] or TSO2 [AT3G27060]) | -
Nucleoside-triphosphatase | H2O, water + Cytidine triphosphate → Orthophosphate + Cytidine diphosphate | cytosol | 3.6.1.15 | APY1 [AT3G04080] | -
Ribonucleoside-diphosphate reductase | Reduced thioredoxin + Cytidine diphosphate → H2O, water + Oxidized thioredoxin + 2-Deoxycytidine 5-diphosphate | cytosol | 1.17.4.1 | 2*(RNR1 [AT2G21790]) and 2*(RNR2A [AT3G23580] or TSO2 [AT3G27060]) | -
Deoxyuridine-triphosphatase | H2O, water + 2-Deoxyuridine 5-triphosphate → Diphosphate, Pyrophosphate + 2 H+, proton + 2-Deoxyuridine 5-monophosphate | cytosol | 3.6.1.23 | 3*(DUT1 [AT3G46940]) | -
UMP/CMP kinase | Uridine 5-phosphate + H+, proton + ATP → ADP + Uridine diphosphate | cytosol | 2.7.4.14 | PYR6 [AT5G26667] | - Closed in the default model.
Ribonucleoside-diphosphate reductase | Uridine diphosphate + Reduced thioredoxin → H2O, water + Oxidized thioredoxin + 2-Deoxyuridine 5-diphosphate | cytosol | 1.17.4.1 | 2*(RNR1 [AT2G21790]) and 2*(RNR2A [AT3G23580] or TSO2 [AT3G27060]) | -
Nucleoside-diphosphate kinase | 2-Deoxyuridine 5-diphosphate + ATP → ADP + 2-Deoxyuridine 5-triphosphate | cytosol | 2.7.4.6 | 6*(NDPK1 [AT4G09320] or NDPK2 [AT5G63310]) | 18823588
Nucleoside-diphosphate kinase | Uridine diphosphate + ATP → ADP + Uridine triphosphate + H+, proton | cytosol | 2.7.4.6 | 6*(NDPK1 [AT4G09320] or NDPK2 [AT5G63310]) | 18823588
Ribonucleoside-diphosphate reductase | ADP + Reduced thioredoxin + H+, proton → Oxidized thioredoxin + H2O, water + 2-Deoxyadenosine 5-diphosphate | cytosol | 1.17.4.1 | 2*(RNR1 [AT2G21790]) and 2*(RNR2A [AT3G23580] or TSO2 [AT3G27060]) | -
Nucleoside-diphosphate kinase | 2-Deoxyadenosine 5-diphosphate + ATP → ADP + 2-Deoxyadenosine 5-triphosphate | cytosol | 2.7.4.6 | 6*(NDPK1 [AT4G09320] or NDPK2 [AT5G63310]) | 18823588
Thymidine monophosphate kinase | 2-Deoxythymidine 5-monophosphate + H+, proton + ATP → 2-Deoxythymidine 5-diphosphate + ADP | cytosol | 2.7.4.9 | ZEU1 [AT5G59440] | -
Nucleoside-diphosphate kinase | 2-Deoxythymidine 5-diphosphate + ATP → ADP + 2-Deoxythymidine 5-triphosphate | cytosol | 2.7.4.6 | 6*(NDPK1 [AT4G09320] or NDPK2 [AT5G63310]) | 18823588
Thymidylate synthase | 5,10-Methylenetetrahydrofolate + 2-Deoxyuridine 5-monophosphate → Dihydrofolate + 2-Deoxythymidine 5-monophosphate | cytosol | 2.1.1.45 | THY-1 [AT2G16370] or AT2G21550 | -
Nucleoside-diphosphate kinase | 2-Deoxycytidine 5-diphosphate + ATP → ADP + 2-Deoxycytidine 5-triphosphate | cytosol | 2.7.4.6 | 6*(NDPK1 [AT4G09320] or NDPK2 [AT5G63310]) | 18823588
Nucleoside-diphosphate kinase | ATP + 2-Deoxyguanosine 5-diphosphate → 2-Deoxyguanosine 5-triphosphate + ADP | cytosol | 2.7.4.6 | 6*(NDPK1 [AT4G09320] or NDPK2 [AT5G63310]) | 18823588
Nucleoside-diphosphate kinase | Guanosine diphosphate + ATP → Guanosine triphosphate + H+, proton + ADP | cytosol | 2.7.4.6 | 6*(NDPK1 [AT4G09320] or NDPK2 [AT5G63310]) | 18823588

Genes: ADK, AT5G50370, ADK1, AT5G35170, AMK2, GK-1, AGK2, PYR6, APY1, 2*, RNR1, RNR2A, TSO2, 3*, DUT1, THY-1, AT2G21550, ZEU1, 6*, NDPK1, NDPK2

Subsystem: nucleotide metabolism